One subsystem of P3_A11 (Mvgnu/glyclact), a genome-scale metabolic model of an organism or community that the file does not name: 7 reactions and 1 gene.
The model file names no subsystems; reactions are grouped by the subsystem or pathway that their identifiers have in BiGG, VMH, KEGG or MetaCyc, so a group may be only a fragment of its pathway.

1. Levulinate CoA ligase
   4 Oxopentanoate + ATP + CoA -> 4 Oxopentanoyl CoA + AMP + Diphosphate  (cytosol)

2. 4 Oxopentanoyl CoA 4 dehydrogenase (NAD)
   4 Oxopentanoyl CoA + H+ + NADH -> 4 Hydroxypentanoyl CoA + NAD+  (cytosol)
   Genes: BMIGEFGA_01849

3. 4 Hydroxypentanoyl CoA kinase
   4 Hydroxypentanoyl CoA + ATP -> 4 Phosphooxypentanoyl CoA + ADP + H+  (cytosol)

4. 4 (Phosphooxy pentanoyl CoA mutase
   4 Phosphooxypentanoyl CoA -> 3 Pentenoyl CoA + Phosphate  (cytosol)

5. 4 (Phosphooxy pentanoyl CoA mutase
   3 Pentenoyl CoA <-> 2 Pentenoyl CoA  (cytosol)

6. 4 (Phosphooxy pentanoyl CoA mutase
   2 Pentenoyl CoA + H2O -> 3-Hydroxypentoyl-CoA  (cytosol)

7. 4 Oxopentanoyl CoA 4 dehydrogenase (NADP)
   4 Oxopentanoyl CoA + H+ + NADPH -> 4 Hydroxypentanoyl CoA + NADP+  (cytosol)
   Genes: BMIGEFGA_01849

Subsystem: Alternate Carbon, Levulinate Metabolism